Reactions with no subsystem in Saccharomyces cerevisiae S288C (part 49 of 120)
Subsystem of modelSCE_galactosidase (edkerk/pcSecYeastSpecies), a genome-scale metabolic model of Saccharomyces cerevisiae S288C. It holds 21264 reactions and 874 genes.

reaction | equation | compartment | EC | gene rule | PMID
YDR331W_degradation_misfolding_c | YDR331W_misfolding → YDR331W_subunit | cytoplasm | - | - | -
r_YDR331W_subunit_degradation | 505 H2O + 505 ATP + YDR331W_subunit → 505 H+ + 505 phosphate + 21 L-glutamate + 10 L-methionine + 21 L-alanine + 11 L-glutamine + 505 ADP + 37 L-aspartate + 11 L-glycine + 15 L-arginine + 29 L-asparagine + 33 L-serine + 4 L-cysteine + 13 L-histidine + 28 L-isoleucine + 7 L-proline + 27 L-threonine + 4 L-tryptophan + 19 L-tyrosine + 31 L-leucine + 20 L-lysine + 24 L-phenylalanine + 25 L-valine | cytoplasm | - | - | -
YDR331W DSB GPI G6 M8 GLNG Golgi N linked glycosylation I sec Och1p complex | 2 GDP-alpha-D-mannose + YDR331W_DSB_GPI_G6_M8 → 2 GDP + YDR331W_DSB_GPI_G6_M8_GNG_G1 | Golgi | - | - | -
YDR331W DSB GPI G6 M8 GLNG Golgi N linked glycosylation II sec MPOLI complex | 18 GDP-alpha-D-mannose + YDR331W_DSB_GPI_G6_M8_GNG_G1 → 18 GDP + YDR331W_DSB_GPI_G6_M8_GNG_G2 | Golgi | - | - | -
YDR331W DSB GPI G6 M8 GLNG Golgi N linked glycosylation III sec MPoLII complex | 60 GDP-alpha-D-mannose + YDR331W_DSB_GPI_G6_M8_GNG_G2 → 60 GDP + YDR331W_DSB_GPI_G6_M8_GNG_G3 | Golgi | - | - | -
YDR331W DSB GPI G6 M8 GLNG Golgi N linked glycosylation II sec Mnn1p Mnn2p Mnn5p complex | 2 GDP-alpha-D-mannose + YDR331W_DSB_GPI_G6_M8_GNG_G3 → 2 GDP + YDR331W_DSB_GPI_G6_M8_GNG_G4 | Golgi | - | - | -
YDR331W_DSB_GPI_G6_M8_GNG_G4 Mature | YDR331W_DSB_GPI_G6_M8_GNG_G4 → YDR331W_DSB_GPI_G6_M8_GNG_G4_mature | Golgi | - | - | -
YDR358W ERAD misfold sec Kar2p complex | 14 H2O + 14 ATP + YDR358W → 14 H+ + 14 phosphate + 14 ADP + YDR358W_misf | endoplasmic reticulum | - | - | -
YDR358W_ERAD2B | YDR358W_misf → YDR358W_misf_G1 | endoplasmic reticulum | - | - | -
YDR358W_ER no real function3 | YDR358W_misf_G1 → YDR358W_misf_G2 | endoplasmic reticulum | - | - | -
YDR358W_ER no real function4 | YDR358W_misf_G2 → YDR358W_misf_G3 | endoplasmic reticulum | - | - | -
YDR358W_GPImisfoldII | YDR358W_misf_G3 → YDR358W_misf_G4 | endoplasmic reticulum | - | - | -
YDR358W_Survaliancecplx formation of misfoled protein_Yos9p_Hrd3p_Hrd1p_Usa1p_Der1p | YDR358W_misf_G4 → YDR358W_misf_G5 | endoplasmic reticulum | - | - | -
YDR358W_cycle_accumulation | YDR358W_misf → YDR358W_misf2 | endoplasmic reticulum | - | - | -
YDR358W cycle accumulation sec acc kar2p complex | 140 H2O + 140 ATP + YDR358W_misf2 → 140 H+ + 140 phosphate + 140 ADP + YDR358W_misfolding_acc | endoplasmic reticulum | - | - | -
YDR358W ERAD sec Dsk2p Rad23p Uba1p complex | YDR358W_misf_G6 → YDR358W_misfolding | cytoplasm | - | - | -
YDR358W_degradation_misfolding_c | YDR358W_misfolding → YDR358W_subunit | cytoplasm | - | - | -
r_YDR358W_subunit_degradation | 724 H2O + 724 ATP + YDR358W_subunit → 724 H+ + 724 phosphate + 41 L-glutamate + 10 L-methionine + 33 L-alanine + 28 L-glutamine + 724 ADP + 41 L-aspartate + 22 L-glycine + 22 L-arginine + 34 L-asparagine + 55 L-serine + 4 L-cysteine + 6 L-histidine + 31 L-isoleucine + 29 L-proline + 27 L-threonine + 2 L-tryptophan + 14 L-tyrosine + 70 L-leucine + 50 L-lysine + 14 L-phenylalanine + 25 L-valine | cytoplasm | - | - | -
YDR358W_s_COPII_normal_ERGL1A_sec_Sec12p_Sar1p_Sec23p_Sec24p_Erv29p_Bet1p_Bos1p_complex Pre budding complex forming for soluble proteins | H2O + GTP + YDR358W → H+ + phosphate + GDP + YDR358W_COP_coated | endoplasmic reticulum | - | - | -
YDR358W Mature | YDR358W → YDR358W_mature | Golgi | - | - | -
YDR358W mature transportFromGolgiToOthercompartment | YDR358W_mature → YDR358W_folding | Golgi | - | - | -
YDR434W_GPI_the luminal part of the protein is attached to a GPI anchor via a phosphoethanolaminethe luminal part of the protein is attached to a GPI anchor via a phosphoethanolamine_GPIR_complex | 6-O-2-O-((2-aminoethyl)phosphoryl)-alpha-D-mannosyl-(1-2)-{alpha-D-mannosyl-2-O-((2-aminoethyl)phosphoryl)-(1-2)-alpha-D-mannosyl-(1-6)-2-O-((2-aminoethyl)phosphoryl)-alpha-D-mannosyl-(1-4)-alpha-D-glucosaminyl}-O-acyl-1-phosphatidyl-1D-myo-inositol + YDR434W → H2O + YDR434W_GPI_G1 | endoplasmic reticulum | - | - | -
YDR434W_GPI_removal of the unsaturated acyl chain at the sn-2 position of diacylglycerol to form lyso-GPI_Per1p | H2O + YDR434W_GPI_G2 → oleate + YDR434W_GPI_G3 | endoplasmic reticulum | - | - | -
YDR434W_GPI_C26 saturated acyl chain is transferred to the sn-2 position_Gup1p | hexacosanoyl-CoA + YDR434W_GPI_G3 → H+ + coenzyme A + YDR434W_GPI_G4 | endoplasmic reticulum | - | - | -
YDR434W_degradation_misfolding_c | YDR434W_misfolding → YDR434W_subunit | cytoplasm | - | - | -
r_YDR434W_subunit_degradation | 666 H2O + 666 ATP + YDR434W_subunit → 666 H+ + 666 phosphate + 34 L-glutamate + 11 L-methionine + 23 L-alanine + 24 L-glutamine + 666 ADP + 33 L-aspartate + 21 L-glycine + 10 L-arginine + 33 L-asparagine + 42 L-serine + 3 L-cysteine + 13 L-histidine + 32 L-isoleucine + 25 L-proline + 30 L-threonine + 9 L-tryptophan + 21 L-tyrosine + 63 L-leucine + 24 L-lysine + 25 L-phenylalanine + 38 L-valine | cytoplasm | - | - | -
YDR434W GPI G6 M8 GLNG Golgi N linked glycosylation I sec Och1p complex | 5 GDP-alpha-D-mannose + YDR434W_GPI_G6_M8 → 5 GDP + YDR434W_GPI_G6_M8_GNG_G1 | Golgi | - | - | -
YDR434W GPI G6 M8 GLNG Golgi N linked glycosylation II sec MPOLI complex | 45 GDP-alpha-D-mannose + YDR434W_GPI_G6_M8_GNG_G1 → 45 GDP + YDR434W_GPI_G6_M8_GNG_G2 | Golgi | - | - | -
YDR434W GPI G6 M8 GLNG Golgi N linked glycosylation III sec MPoLII complex | 150 GDP-alpha-D-mannose + YDR434W_GPI_G6_M8_GNG_G2 → 150 GDP + YDR434W_GPI_G6_M8_GNG_G3 | Golgi | - | - | -
YDR434W GPI G6 M8 GLNG Golgi N linked glycosylation II sec Mnn1p Mnn2p Mnn5p complex | 5 GDP-alpha-D-mannose + YDR434W_GPI_G6_M8_GNG_G3 → 5 GDP + YDR434W_GPI_G6_M8_GNG_G4 | Golgi | - | - | -
YDR434W_GPI_G6_M8_GNG_G4 Mature | YDR434W_GPI_G6_M8_GNG_G4 → YDR434W_GPI_G6_M8_GNG_G4_mature | Golgi | - | - | -
YDR472W ERAD misfold sec Kar2p complex | 7 H2O + 7 ATP + YDR472W → 7 H+ + 7 phosphate + 7 ADP + YDR472W_misf | endoplasmic reticulum | - | - | -
YDR472W_ERAD2B | YDR472W_misf → YDR472W_misf_G1 | endoplasmic reticulum | - | - | -
YDR472W_ER no real function3 | YDR472W_misf_G1 → YDR472W_misf_G2 | endoplasmic reticulum | - | - | -
YDR472W_ER no real function4 | YDR472W_misf_G2 → YDR472W_misf_G3 | endoplasmic reticulum | - | - | -
YDR472W_GPImisfoldII | YDR472W_misf_G3 → YDR472W_misf_G4 | endoplasmic reticulum | - | - | -
YDR472W_Survaliancecplx formation of misfoled protein_Yos9p_Hrd3p_Hrd1p_Usa1p_Der1p | YDR472W_misf_G4 → YDR472W_misf_G5 | endoplasmic reticulum | - | - | -
YDR472W_cycle_accumulation | YDR472W_misf → YDR472W_misf2 | endoplasmic reticulum | - | - | -
YDR472W cycle accumulation sec acc kar2p complex | 70 H2O + 70 ATP + YDR472W_misf2 → 70 H+ + 70 phosphate + 70 ADP + YDR472W_misfolding_acc | endoplasmic reticulum | - | - | -
YDR472W ERAD sec Dsk2p Rad23p Uba1p complex | YDR472W_misf_G6 → YDR472W_misfolding | cytoplasm | - | - | -
YDR472W_degradation_misfolding_c | YDR472W_misfolding → YDR472W_subunit | cytoplasm | - | - | -
r_YDR472W_subunit_degradation | 367 H2O + 367 ATP + YDR472W_subunit → 367 H+ + 367 phosphate + 16 L-glutamate + 8 L-methionine + 17 L-alanine + 17 L-glutamine + 367 ADP + 12 L-aspartate + 17 L-glycine + 17 L-arginine + 13 L-asparagine + 37 L-serine + 4 L-cysteine + 6 L-histidine + 17 L-isoleucine + 11 L-proline + 16 L-threonine + L-tryptophan + 10 L-tyrosine + 27 L-leucine + 11 L-lysine + 17 L-phenylalanine + 10 L-valine | cytoplasm | - | - | -
YDR472W_s_COPII_normal_ERGL1A_sec_Sec12p_Sar1p_Sec23p_Sec24p_Erv29p_Bet1p_Bos1p_complex Pre budding complex forming for soluble proteins | H2O + GTP + YDR472W → H+ + phosphate + GDP + YDR472W_COP_coated | endoplasmic reticulum | - | - | -
YDR472W Mature | YDR472W → YDR472W_mature | Golgi | - | - | -
YDR472W mature transportFromGolgiToOthercompartment | YDR472W_mature → YDR472W_folding | Golgi | - | - | -
YEL002C_degradation_misfolding_c | YEL002C_misfolding → YEL002C_subunit | cytoplasm | - | - | -
r_YEL002C_subunit_degradation | 533 H2O + 533 ATP + YEL002C_subunit → 533 H+ + 533 phosphate + 30 L-glutamate + 2 L-methionine + 15 L-alanine + 14 L-glutamine + 533 ADP + 22 L-aspartate + 21 L-glycine + 16 L-arginine + 26 L-asparagine + 41 L-serine + 3 L-cysteine + 8 L-histidine + 25 L-isoleucine + 16 L-proline + 26 L-threonine + 8 L-tryptophan + 20 L-tyrosine + 36 L-leucine + 28 L-lysine + 24 L-phenylalanine + 30 L-valine | cytoplasm | - | - | -
YEL002C M8 GLNG Golgi N linked glycosylation I sec Och1p complex | 2 GDP-alpha-D-mannose + YEL002C_M8 → 2 GDP + YEL002C_M8_GNG_G1 | Golgi | - | - | -
YEL002C M8 GLNG Golgi N linked glycosylation II sec MPOLI complex | 18 GDP-alpha-D-mannose + YEL002C_M8_GNG_G1 → 18 GDP + YEL002C_M8_GNG_G2 | Golgi | - | - | -
YEL002C M8 GLNG Golgi N linked glycosylation III sec MPoLII complex | 60 GDP-alpha-D-mannose + YEL002C_M8_GNG_G2 → 60 GDP + YEL002C_M8_GNG_G3 | Golgi | - | - | -
YEL002C M8 GLNG Golgi N linked glycosylation II sec Mnn1p Mnn2p Mnn5p complex | 2 GDP-alpha-D-mannose + YEL002C_M8_GNG_G3 → 2 GDP + YEL002C_M8_GNG_G4 | Golgi | - | - | -
YEL002C_M8_GNG_G4 Mature | YEL002C_M8_GNG_G4 → YEL002C_M8_GNG_G4_mature | Golgi | - | - | -
YEL036C ERAD misfold sec Kar2p complex | 13 H2O + 13 ATP + YEL036C → 13 H+ + 13 phosphate + 13 ADP + YEL036C_misf | endoplasmic reticulum | - | - | -
YEL036C_ERAD2B | YEL036C_misf → YEL036C_misf_G1 | endoplasmic reticulum | - | - | -
YEL036C_ER no real function3 | YEL036C_misf_G1 → YEL036C_misf_G2 | endoplasmic reticulum | - | - | -
YEL036C_ER no real function4 | YEL036C_misf_G2 → YEL036C_misf_G3 | endoplasmic reticulum | - | - | -
YEL036C_GPImisfoldII | YEL036C_misf_G3 → YEL036C_misf_G4 | endoplasmic reticulum | - | - | -
YEL036C sec Cue1p Ubc6p Ubc7p Hrd1p Hrd3p Der1p complex | YEL036C_misf_G4 → YEL036C_misf_G5 | endoplasmic reticulum | - | - | -
YEL036C_ERADM2_sec_Cue1p_Ubc6p_Ubc7p_Doa10p_complex | YEL036C_misf_G4 → YEL036C_misf_G5 | endoplasmic reticulum | - | - | -
YEL036C_cycle_accumulation | YEL036C_misf → YEL036C_misf2 | endoplasmic reticulum | - | - | -
YEL036C cycle accumulation sec acc kar2p complex | 130 H2O + 130 ATP + YEL036C_misf2 → 130 H+ + 130 phosphate + 130 ADP + YEL036C_misfolding_acc | endoplasmic reticulum | - | - | -
YEL036C ERAD sec Dsk2p Rad23p Uba1p complex | YEL036C_misf_G6 → YEL036C_misfolding | cytoplasm | - | - | -
YEL036C_degradation_misfolding_c | YEL036C_misfolding → YEL036C_subunit | cytoplasm | - | - | -
r_YEL036C_subunit_degradation | 622 H2O + 622 ATP + YEL036C_subunit → 622 H+ + 622 phosphate + 33 L-glutamate + 13 L-methionine + 17 L-alanine + 38 L-glutamine + 622 ADP + 41 L-aspartate + 29 L-glycine + 24 L-arginine + 28 L-asparagine + 31 L-serine + L-cysteine + 14 L-histidine + 23 L-isoleucine + 26 L-proline + 15 L-threonine + 13 L-tryptophan + 15 L-tyrosine + 40 L-leucine + 26 L-lysine + 26 L-phenylalanine + 27 L-valine | cytoplasm | - | - | -
YEL036C_COPII_TransM_ERGL1B_sec_Sec12p_Sar1p_Sec23p_Sec24p_Bet1p_Bos1p_complex Pre budding complex forming for soluble proteins | H2O + GTP + YEL036C → H+ + phosphate + GDP + YEL036C_COP_coated | endoplasmic reticulum | - | - | -
YEL036C Mature | YEL036C → YEL036C_mature | Golgi | - | - | -
YER001W_degradation_misfolding_c | YER001W_misfolding → YER001W_subunit | cytoplasm | - | - | -
r_YER001W_subunit_degradation | 963 H2O + 963 ATP + YER001W_subunit → 963 H+ + 963 phosphate + 52 L-glutamate + 11 L-methionine + 42 L-alanine + 24 L-glutamine + 963 ADP + 52 L-aspartate + 34 L-glycine + 32 L-arginine + 45 L-asparagine + 44 L-serine + 9 L-cysteine + 24 L-histidine + 39 L-isoleucine + 29 L-proline + 46 L-threonine + 13 L-tryptophan + 34 L-tyrosine + 62 L-leucine + 65 L-lysine + 46 L-phenylalanine + 39 L-valine | cytoplasm | - | - | -
YER001W M8 GLNG Golgi N linked glycosylation I sec Och1p complex | 4 GDP-alpha-D-mannose + YER001W_M8 → 4 GDP + YER001W_M8_GNG_G1 | Golgi | - | - | -
YER001W M8 GLNG Golgi N linked glycosylation II sec MPOLI complex | 36 GDP-alpha-D-mannose + YER001W_M8_GNG_G1 → 36 GDP + YER001W_M8_GNG_G2 | Golgi | - | - | -
YER001W M8 GLNG Golgi N linked glycosylation III sec MPoLII complex | 120 GDP-alpha-D-mannose + YER001W_M8_GNG_G2 → 120 GDP + YER001W_M8_GNG_G3 | Golgi | - | - | -
YER001W M8 GLNG Golgi N linked glycosylation II sec Mnn1p Mnn2p Mnn5p complex | 4 GDP-alpha-D-mannose + YER001W_M8_GNG_G3 → 4 GDP + YER001W_M8_GNG_G4 | Golgi | - | - | -
YER001W_M8_GNG_G4 Mature | YER001W_M8_GNG_G4 → YER001W_M8_GNG_G4_mature | Golgi | - | - | -
YER019C A ERAD misfold sec Kar2p complex | 2 H2O + 2 ATP + YER019C_A → 2 H+ + 2 phosphate + 2 ADP + YER019C_A_misf | endoplasmic reticulum | - | - | -
YER019C_A_ERAD2B | YER019C_A_misf → YER019C_A_misf_G1 | endoplasmic reticulum | - | - | -
YER019C_A_ER no real function3 | YER019C_A_misf_G1 → YER019C_A_misf_G2 | endoplasmic reticulum | - | - | -
YER019C_A_ER no real function4 | YER019C_A_misf_G2 → YER019C_A_misf_G3 | endoplasmic reticulum | - | - | -
YER019C A GPImisfoldII | YER019C_A_misf_G3 → YER019C_A_misf_G4 | endoplasmic reticulum | - | - | -
YER019C A sec Cue1p Ubc6p Ubc7p Hrd1p Hrd3p Der1p complex | YER019C_A_misf_G4 → YER019C_A_misf_G5 | endoplasmic reticulum | - | - | -
YER019C_A_ERADM2_sec_Cue1p_Ubc6p_Ubc7p_Doa10p_complex | YER019C_A_misf_G4 → YER019C_A_misf_G5 | endoplasmic reticulum | - | - | -
YER019C_A_cycle_accumulation | YER019C_A_misf → YER019C_A_misf2 | endoplasmic reticulum | - | - | -
YER019C A cycle accumulation sec acc kar2p complex | 20 H2O + 20 ATP + YER019C_A_misf2 → 20 H+ + 20 phosphate + 20 ADP + YER019C_A_misfolding_acc | endoplasmic reticulum | - | - | -
YER019C A ERAD sec Dsk2p Rad23p Uba1p complex | YER019C_A_misf_G6 → YER019C_A_misfolding | cytoplasm | - | - | -
YER019C_A_degradation_misfolding_c | YER019C_A_misfolding → YER019C_A_subunit | cytoplasm | - | - | -
r_YER019C_A_subunit_degradation | 114 H2O + 114 ATP + YER019C_A_subunit → 114 H+ + 114 phosphate + 2 L-glutamate + 2 L-methionine + 7 L-alanine + 7 L-glutamine + 114 ADP + 2 L-aspartate + 7 L-glycine + 5 L-arginine + L-asparagine + 10 L-serine + 2 L-histidine + 7 L-isoleucine + 3 L-proline + 6 L-threonine + 2 L-tyrosine + 9 L-leucine + 6 L-lysine + 5 L-phenylalanine + 6 L-valine | cytoplasm | - | - | -
YER019C_A_COPII_TransM_ERGL1B_sec_Sec12p_Sar1p_Sec23p_Sec24p_Bet1p_Bos1p_complex Pre budding complex forming for soluble proteins | H2O + GTP + YER019C_A → H+ + phosphate + GDP + YER019C_A_COP_coated | endoplasmic reticulum | - | - | -
YER019C_A Mature | YER019C_A → YER019C_A_mature | Golgi | - | - | -
YER083C_degradation_misfolding_c | YER083C_misfolding → YER083C_subunit | cytoplasm | - | - | -
r_YER083C_subunit_degradation | 370 H2O + 370 ATP + YER083C_subunit → 370 H+ + 370 phosphate + 10 L-glutamate + 6 L-methionine + 26 L-alanine + 13 L-glutamine + 370 ADP + 11 L-aspartate + 12 L-glycine + 10 L-arginine + 14 L-asparagine + 29 L-serine + 4 L-histidine + 14 L-isoleucine + 19 L-proline + 19 L-threonine + 5 L-tryptophan + 9 L-tyrosine + 43 L-leucine + 18 L-lysine + 11 L-phenylalanine + 13 L-valine | cytoplasm | - | - | -
YER083C M8 GLNG Golgi N linked glycosylation I sec Och1p complex | 2 GDP-alpha-D-mannose + YER083C_M8 → 2 GDP + YER083C_M8_GNG_G1 | Golgi | - | - | -
YER083C M8 GLNG Golgi N linked glycosylation II sec MPOLI complex | 18 GDP-alpha-D-mannose + YER083C_M8_GNG_G1 → 18 GDP + YER083C_M8_GNG_G2 | Golgi | - | - | -
YER083C M8 GLNG Golgi N linked glycosylation III sec MPoLII complex | 60 GDP-alpha-D-mannose + YER083C_M8_GNG_G2 → 60 GDP + YER083C_M8_GNG_G3 | Golgi | - | - | -
YER083C M8 GLNG Golgi N linked glycosylation II sec Mnn1p Mnn2p Mnn5p complex | 2 GDP-alpha-D-mannose + YER083C_M8_GNG_G3 → 2 GDP + YER083C_M8_GNG_G4 | Golgi | - | - | -
YER083C_M8_GNG_G4 Mature | YER083C_M8_GNG_G4 → YER083C_M8_GNG_G4_mature | Golgi | - | - | -
YER087C B ERAD misfold sec Kar2p complex | 2 H2O + 2 ATP + YER087C_B → 2 H+ + 2 phosphate + 2 ADP + YER087C_B_misf | endoplasmic reticulum | - | - | -
YER087C_B_ERAD2B | YER087C_B_misf → YER087C_B_misf_G1 | endoplasmic reticulum | - | - | -
YER087C_B_ER no real function3 | YER087C_B_misf_G1 → YER087C_B_misf_G2 | endoplasmic reticulum | - | - | -
YER087C_B_ER no real function4 | YER087C_B_misf_G2 → YER087C_B_misf_G3 | endoplasmic reticulum | - | - | -
YER087C B GPImisfoldII | YER087C_B_misf_G3 → YER087C_B_misf_G4 | endoplasmic reticulum | - | - | -
YER087C B sec Cue1p Ubc6p Ubc7p Hrd1p Hrd3p Der1p complex | YER087C_B_misf_G4 → YER087C_B_misf_G5 | endoplasmic reticulum | - | - | -
YER087C_B_ERADM2_sec_Cue1p_Ubc6p_Ubc7p_Doa10p_complex | YER087C_B_misf_G4 → YER087C_B_misf_G5 | endoplasmic reticulum | - | - | -
YER087C_B_cycle_accumulation | YER087C_B_misf → YER087C_B_misf2 | endoplasmic reticulum | - | - | -
YER087C B cycle accumulation sec acc kar2p complex | 20 H2O + 20 ATP + YER087C_B_misf2 → 20 H+ + 20 phosphate + 20 ADP + YER087C_B_misfolding_acc | endoplasmic reticulum | - | - | -
YER087C B ERAD sec Dsk2p Rad23p Uba1p complex | YER087C_B_misf_G6 → YER087C_B_misfolding | cytoplasm | - | - | -
YER087C_B_degradation_misfolding_c | YER087C_B_misfolding → YER087C_B_subunit | cytoplasm | - | - | -
r_YER087C_B_subunit_degradation | 106 H2O + 106 ATP + YER087C_B_subunit → 106 H+ + 106 phosphate + L-glutamate + 2 L-methionine + 7 L-alanine + 4 L-glutamine + 106 ADP + 2 L-aspartate + 6 L-glycine + 3 L-arginine + 4 L-asparagine + 10 L-serine + L-histidine + 4 L-isoleucine + 5 L-proline + 4 L-threonine + L-tyrosine + 8 L-leucine + 8 L-lysine + 4 L-phenylalanine + 9 L-valine | cytoplasm | - | - | -
YER087C_B_COPII_TransM_ERGL1B_sec_Sec12p_Sar1p_Sec23p_Sec24p_Bet1p_Bos1p_complex Pre budding complex forming for soluble proteins | H2O + GTP + YER087C_B → H+ + phosphate + GDP + YER087C_B_COP_coated | endoplasmic reticulum | - | - | -
YER087C_B Mature | YER087C_B → YER087C_B_mature | Golgi | - | - | -
YER100W ERAD misfold sec Kar2p complex | 6 H2O + 6 ATP + YER100W → 6 H+ + 6 phosphate + 6 ADP + YER100W_misf | endoplasmic reticulum | - | - | -
YER100W_ERAD2B | YER100W_misf → YER100W_misf_G1 | endoplasmic reticulum | - | - | -
YER100W_ER no real function3 | YER100W_misf_G1 → YER100W_misf_G2 | endoplasmic reticulum | - | - | -
YER100W_ER no real function4 | YER100W_misf_G2 → YER100W_misf_G3 | endoplasmic reticulum | - | - | -
YER100W_GPImisfoldII | YER100W_misf_G3 → YER100W_misf_G4 | endoplasmic reticulum | - | - | -
YER100W sec Cue1p Ubc6p Ubc7p Hrd1p Hrd3p Der1p complex | YER100W_misf_G4 → YER100W_misf_G5 | endoplasmic reticulum | - | - | -
YER100W_ERADM2_sec_Cue1p_Ubc6p_Ubc7p_Doa10p_complex | YER100W_misf_G4 → YER100W_misf_G5 | endoplasmic reticulum | - | - | -
YER100W_cycle_accumulation | YER100W_misf → YER100W_misf2 | endoplasmic reticulum | - | - | -
YER100W cycle accumulation sec acc kar2p complex | 60 H2O + 60 ATP + YER100W_misf2 → 60 H+ + 60 phosphate + 60 ADP + YER100W_misfolding_acc | endoplasmic reticulum | - | - | -
YER100W ERAD sec Dsk2p Rad23p Uba1p complex | YER100W_misf_G6 → YER100W_misfolding | cytoplasm | - | - | -
YER100W_degradation_misfolding_c | YER100W_misfolding → YER100W_subunit | cytoplasm | - | - | -
r_YER100W_subunit_degradation | 325 H2O + 325 ATP + YER100W_subunit → 325 H+ + 325 phosphate + 19 L-glutamate + 8 L-methionine + 14 L-alanine + 7 L-glutamine + 325 ADP + 15 L-aspartate + 13 L-glycine + 11 L-arginine + 15 L-asparagine + 17 L-serine + L-cysteine + 5 L-histidine + 16 L-isoleucine + 18 L-proline + 21 L-threonine + 3 L-tryptophan + 10 L-tyrosine + 20 L-leucine + 19 L-lysine + 10 L-phenylalanine + 9 L-valine | cytoplasm | - | - | -
YER100W_COPII_TransM_ERGL1B_sec_Sec12p_Sar1p_Sec23p_Sec24p_Bet1p_Bos1p_complex Pre budding complex forming for soluble proteins | H2O + GTP + YER100W → H+ + phosphate + GDP + YER100W_COP_coated | endoplasmic reticulum | - | - | -
YER100W Mature | YER100W → YER100W_mature | Golgi | - | - | -
YFL025C_GPI_the luminal part of the protein is attached to a GPI anchor via a phosphoethanolaminethe luminal part of the protein is attached to a GPI anchor via a phosphoethanolamine_GPIR_complex | 6-O-2-O-((2-aminoethyl)phosphoryl)-alpha-D-mannosyl-(1-2)-{alpha-D-mannosyl-2-O-((2-aminoethyl)phosphoryl)-(1-2)-alpha-D-mannosyl-(1-6)-2-O-((2-aminoethyl)phosphoryl)-alpha-D-mannosyl-(1-4)-alpha-D-glucosaminyl}-O-acyl-1-phosphatidyl-1D-myo-inositol + YFL025C → H2O + YFL025C_GPI_G1 | endoplasmic reticulum | - | - | -
YFL025C_GPI_removal of the unsaturated acyl chain at the sn-2 position of diacylglycerol to form lyso-GPI_Per1p | H2O + YFL025C_GPI_G2 → oleate + YFL025C_GPI_G3 | endoplasmic reticulum | - | - | -
YFL025C_GPI_C26 saturated acyl chain is transferred to the sn-2 position_Gup1p | hexacosanoyl-CoA + YFL025C_GPI_G3 → H+ + coenzyme A + YFL025C_GPI_G4 | endoplasmic reticulum | - | - | -
YFL025C_degradation_misfolding_c | YFL025C_misfolding → YFL025C_subunit | cytoplasm | - | - | -
r_YFL025C_subunit_degradation | 1337 H2O + 1337 ATP + YFL025C_subunit → 1337 H+ + 1337 phosphate + 51 L-glutamate + 26 L-methionine + 52 L-alanine + 32 L-glutamine + 1337 ADP + 47 L-aspartate + 41 L-glycine + 38 L-arginine + 66 L-asparagine + 90 L-serine + 9 L-cysteine + 24 L-histidine + 87 L-isoleucine + 46 L-proline + 53 L-threonine + 15 L-tryptophan + 43 L-tyrosine + 135 L-leucine + 51 L-lysine + 67 L-phenylalanine + 57 L-valine | cytoplasm | - | - | -
YFL025C GPI G6 M8 GLNG Golgi N linked glycosylation I sec Och1p complex | 11 GDP-alpha-D-mannose + YFL025C_GPI_G6_M8 → 11 GDP + YFL025C_GPI_G6_M8_GNG_G1 | Golgi | - | - | -
YFL025C GPI G6 M8 GLNG Golgi N linked glycosylation II sec MPOLI complex | 99 GDP-alpha-D-mannose + YFL025C_GPI_G6_M8_GNG_G1 → 99 GDP + YFL025C_GPI_G6_M8_GNG_G2 | Golgi | - | - | -
YFL025C GPI G6 M8 GLNG Golgi N linked glycosylation III sec MPoLII complex | 330 GDP-alpha-D-mannose + YFL025C_GPI_G6_M8_GNG_G2 → 330 GDP + YFL025C_GPI_G6_M8_GNG_G3 | Golgi | - | - | -
YFL025C GPI G6 M8 GLNG Golgi N linked glycosylation II sec Mnn1p Mnn2p Mnn5p complex | 11 GDP-alpha-D-mannose + YFL025C_GPI_G6_M8_GNG_G3 → 11 GDP + YFL025C_GPI_G6_M8_GNG_G4 | Golgi | - | - | -
YFL025C_GPI_G6_M8_GNG_G4 Mature | YFL025C_GPI_G6_M8_GNG_G4 → YFL025C_GPI_G6_M8_GNG_G4_mature | Golgi | - | - | -
YFL038C ERAD misfold sec Kar2p complex | 5 H2O + 5 ATP + YFL038C → 5 H+ + 5 phosphate + 5 ADP + YFL038C_misf | endoplasmic reticulum | - | - | -
YFL038C_ERAD2B | YFL038C_misf → YFL038C_misf_G1 | endoplasmic reticulum | - | - | -
YFL038C_ER no real function3 | YFL038C_misf_G1 → YFL038C_misf_G2 | endoplasmic reticulum | - | - | -
YFL038C_ER no real function4 | YFL038C_misf_G2 → YFL038C_misf_G3 | endoplasmic reticulum | - | - | -
YFL038C_GPImisfoldII | YFL038C_misf_G3 → YFL038C_misf_G4 | endoplasmic reticulum | - | - | -
YFL038C_Survaliancecplx formation of misfoled protein_Yos9p_Hrd3p_Hrd1p_Usa1p_Der1p | YFL038C_misf_G4 → YFL038C_misf_G5 | endoplasmic reticulum | - | - | -
YFL038C_cycle_accumulation | YFL038C_misf → YFL038C_misf2 | endoplasmic reticulum | - | - | -
YFL038C cycle accumulation sec acc kar2p complex | 50 H2O + 50 ATP + YFL038C_misf2 → 50 H+ + 50 phosphate + 50 ADP + YFL038C_misfolding_acc | endoplasmic reticulum | - | - | -
YFL038C ERAD sec Dsk2p Rad23p Uba1p complex | YFL038C_misf_G6 → YFL038C_misfolding | cytoplasm | - | - | -
YFL038C_degradation_misfolding_c | YFL038C_misfolding → YFL038C_subunit | cytoplasm | - | - | -
r_YFL038C_subunit_degradation | 267 H2O + 267 ATP + YFL038C_subunit → 267 H+ + 267 phosphate + 12 L-glutamate + 6 L-methionine + 8 L-alanine + 9 L-glutamine + 267 ADP + 17 L-aspartate + 15 L-glycine + 7 L-arginine + 12 L-asparagine + 15 L-serine + 4 L-cysteine + L-histidine + 11 L-isoleucine + L-proline + 18 L-threonine + 2 L-tryptophan + 9 L-tyrosine + 20 L-leucine + 18 L-lysine + 8 L-phenylalanine + 14 L-valine | cytoplasm | - | - | -
YFL038C_s_COPII_normal_ERGL1A_sec_Sec12p_Sar1p_Sec23p_Sec24p_Erv29p_Bet1p_Bos1p_complex Pre budding complex forming for soluble proteins | H2O + GTP + YFL038C → H+ + phosphate + GDP + YFL038C_COP_coated | endoplasmic reticulum | - | - | -
YFL038C Mature | YFL038C → YFL038C_mature | Golgi | - | - | -
YFR051C ERAD misfold sec Kar2p complex | 14 H2O + 14 ATP + YFR051C → 14 H+ + 14 phosphate + 14 ADP + YFR051C_misf | endoplasmic reticulum | - | - | -
YFR051C_ERAD2B | YFR051C_misf → YFR051C_misf_G1 | endoplasmic reticulum | - | - | -
YFR051C_ER no real function3 | YFR051C_misf_G1 → YFR051C_misf_G2 | endoplasmic reticulum | - | - | -
YFR051C_ER no real function4 | YFR051C_misf_G2 → YFR051C_misf_G3 | endoplasmic reticulum | - | - | -
YFR051C_GPImisfoldII | YFR051C_misf_G3 → YFR051C_misf_G4 | endoplasmic reticulum | - | - | -
YFR051C_Survaliancecplx formation of misfoled protein_Yos9p_Hrd3p_Hrd1p_Usa1p_Der1p | YFR051C_misf_G4 → YFR051C_misf_G5 | endoplasmic reticulum | - | - | -
YFR051C_cycle_accumulation | YFR051C_misf → YFR051C_misf2 | endoplasmic reticulum | - | - | -
YFR051C cycle accumulation sec acc kar2p complex | 140 H2O + 140 ATP + YFR051C_misf2 → 140 H+ + 140 phosphate + 140 ADP + YFR051C_misfolding_acc | endoplasmic reticulum | - | - | -
YFR051C ERAD sec Dsk2p Rad23p Uba1p complex | YFR051C_misf_G6 → YFR051C_misfolding | cytoplasm | - | - | -
YFR051C_degradation_misfolding_c | YFR051C_misfolding → YFR051C_subunit | cytoplasm | - | - | -
r_YFR051C_subunit_degradation | 709 H2O + 709 ATP + YFR051C_subunit → 709 H+ + 709 phosphate + 42 L-glutamate + 13 L-methionine + 45 L-alanine + 25 L-glutamine + 709 ADP + 35 L-aspartate + 24 L-glycine + 25 L-arginine + 26 L-asparagine + 64 L-serine + L-cysteine + 14 L-histidine + 39 L-isoleucine + 24 L-proline + 29 L-threonine + 2 L-tryptophan + 16 L-tyrosine + 41 L-leucine + 28 L-lysine + 23 L-phenylalanine + 31 L-valine | cytoplasm | - | - | -
YFR051C_s_COPII_normal_ERGL1A_sec_Sec12p_Sar1p_Sec23p_Sec24p_Erv29p_Bet1p_Bos1p_complex Pre budding complex forming for soluble proteins | H2O + GTP + YFR051C → H+ + phosphate + GDP + YFR051C_COP_coated | endoplasmic reticulum | - | - | -
YFR051C Mature | YFR051C → YFR051C_mature | Golgi | - | - | -
YFR051C mature transportFromGolgiToOthercompartment | YFR051C_mature → YFR051C_folding | Golgi | - | - | -
YGL020C ERAD misfold sec Kar2p complex | 6 H2O + 6 ATP + YGL020C → 6 H+ + 6 phosphate + 6 ADP + YGL020C_misf | endoplasmic reticulum | - | - | -
YGL020C_ERAD2B | YGL020C_misf → YGL020C_misf_G1 | endoplasmic reticulum | - | - | -
YGL020C_ER no real function3 | YGL020C_misf_G1 → YGL020C_misf_G2 | endoplasmic reticulum | - | - | -
YGL020C_ER no real function4 | YGL020C_misf_G2 → YGL020C_misf_G3 | endoplasmic reticulum | - | - | -
YGL020C_GPImisfoldII | YGL020C_misf_G3 → YGL020C_misf_G4 | endoplasmic reticulum | - | - | -
YGL020C sec Cue1p Ubc6p Ubc7p Hrd1p Hrd3p Der1p complex | YGL020C_misf_G4 → YGL020C_misf_G5 | endoplasmic reticulum | - | - | -
YGL020C_ERADM2_sec_Cue1p_Ubc6p_Ubc7p_Doa10p_complex | YGL020C_misf_G4 → YGL020C_misf_G5 | endoplasmic reticulum | - | - | -
YGL020C_cycle_accumulation | YGL020C_misf → YGL020C_misf2 | endoplasmic reticulum | - | - | -
YGL020C cycle accumulation sec acc kar2p complex | 60 H2O + 60 ATP + YGL020C_misf2 → 60 H+ + 60 phosphate + 60 ADP + YGL020C_misfolding_acc | endoplasmic reticulum | - | - | -
YGL020C ERAD sec Dsk2p Rad23p Uba1p complex | YGL020C_misf_G6 → YGL020C_misfolding | cytoplasm | - | - | -
YGL020C_degradation_misfolding_c | YGL020C_misfolding → YGL020C_subunit | cytoplasm | - | - | -
r_YGL020C_subunit_degradation | 278 H2O + 278 ATP + YGL020C_subunit → 278 H+ + 278 phosphate + 14 L-glutamate + 6 L-methionine + 15 L-alanine + 8 L-glutamine + 278 ADP + 10 L-aspartate + 8 L-glycine + 4 L-arginine + 12 L-asparagine + 17 L-serine + 6 L-histidine + 12 L-isoleucine + 7 L-proline + 9 L-threonine + 7 L-tryptophan + 6 L-tyrosine + 24 L-leucine + 24 L-lysine + 12 L-phenylalanine + 14 L-valine | cytoplasm | - | - | -
YGL020C_COPII_TransM_ERGL1B_sec_Sec12p_Sar1p_Sec23p_Sec24p_Bet1p_Bos1p_complex Pre budding complex forming for soluble proteins | H2O + GTP + YGL020C → H+ + phosphate + GDP + YGL020C_COP_coated | endoplasmic reticulum | - | - | -
YGL020C Mature | YGL020C → YGL020C_mature | Golgi | - | - | -
YGL137W ERAD misfold sec Kar2p complex | 22 H2O + 22 ATP + YGL137W → 22 H+ + 22 phosphate + 22 ADP + YGL137W_misf | endoplasmic reticulum | - | - | -
YGL137W_ERAD2B | YGL137W_misf → YGL137W_misf_G1 | endoplasmic reticulum | - | - | -
YGL137W_ER no real function3 | YGL137W_misf_G1 → YGL137W_misf_G2 | endoplasmic reticulum | - | - | -
YGL137W_ER no real function4 | YGL137W_misf_G2 → YGL137W_misf_G3 | endoplasmic reticulum | - | - | -
YGL137W_GPImisfoldII | YGL137W_misf_G3 → YGL137W_misf_G4 | endoplasmic reticulum | - | - | -
YGL137W_Survaliancecplx formation of misfoled protein_Yos9p_Hrd3p_Hrd1p_Usa1p_Der1p | YGL137W_misf_G4 → YGL137W_misf_G5 | endoplasmic reticulum | - | - | -
YGL137W_cycle_accumulation | YGL137W_misf → YGL137W_misf2 | endoplasmic reticulum | - | - | -
YGL137W cycle accumulation sec acc kar2p complex | 220 H2O + 220 ATP + YGL137W_misf2 → 220 H+ + 220 phosphate + 220 ADP + YGL137W_misfolding_acc | endoplasmic reticulum | - | - | -
YGL137W ERAD sec Dsk2p Rad23p Uba1p complex | YGL137W_misf_G6 → YGL137W_misfolding | cytoplasm | - | - | -
YGL137W_degradation_misfolding_c | YGL137W_misfolding → YGL137W_subunit | cytoplasm | - | - | -
r_YGL137W_subunit_degradation | 1155 H2O + 1155 ATP + YGL137W_subunit → 1155 H+ + 1155 phosphate + 77 L-glutamate + 9 L-methionine + 63 L-alanine + 28 L-glutamine + 1155 ADP + 61 L-aspartate + 63 L-glycine + 30 L-arginine + 52 L-asparagine + 66 L-serine + 6 L-cysteine + 14 L-histidine + 41 L-isoleucine + 32 L-proline + 55 L-threonine + 20 L-tryptophan + 33 L-tyrosine + 78 L-leucine + 51 L-lysine + 43 L-phenylalanine + 68 L-valine | cytoplasm | - | - | -
YGL137W_s_COPII_normal_ERGL1A_sec_Sec12p_Sar1p_Sec23p_Sec24p_Erv29p_Bet1p_Bos1p_complex Pre budding complex forming for soluble proteins | H2O + GTP + YGL137W → H+ + phosphate + GDP + YGL137W_COP_coated | endoplasmic reticulum | - | - | -
YGL137W Mature | YGL137W → YGL137W_mature | Golgi | - | - | -
YGL137W mature transportFromGolgiToOthercompartment | YGL137W_mature → YGL137W_folding | Golgi | - | - | -
YGL200C ERAD misfold sec Kar2p complex | 5 H2O + 5 ATP + YGL200C → 5 H+ + 5 phosphate + 5 ADP + YGL200C_misf | endoplasmic reticulum | - | - | -
YGL200C_ERAD2B | YGL200C_misf → YGL200C_misf_G1 | endoplasmic reticulum | - | - | -
YGL200C_ER no real function3 | YGL200C_misf_G1 → YGL200C_misf_G2 | endoplasmic reticulum | - | - | -
YGL200C_ER no real function4 | YGL200C_misf_G2 → YGL200C_misf_G3 | endoplasmic reticulum | - | - | -
YGL200C_GPImisfoldII | YGL200C_misf_G3 → YGL200C_misf_G4 | endoplasmic reticulum | - | - | -
YGL200C sec Cue1p Ubc6p Ubc7p Hrd1p Hrd3p Der1p complex | YGL200C_misf_G4 → YGL200C_misf_G5 | endoplasmic reticulum | - | - | -
YGL200C_ERADM2_sec_Cue1p_Ubc6p_Ubc7p_Doa10p_complex | YGL200C_misf_G4 → YGL200C_misf_G5 | endoplasmic reticulum | - | - | -
YGL200C_cycle_accumulation | YGL200C_misf → YGL200C_misf2 | endoplasmic reticulum | - | - | -
YGL200C cycle accumulation sec acc kar2p complex | 50 H2O + 50 ATP + YGL200C_misf2 → 50 H+ + 50 phosphate + 50 ADP + YGL200C_misfolding_acc | endoplasmic reticulum | - | - | -
YGL200C ERAD sec Dsk2p Rad23p Uba1p complex | YGL200C_misf_G6 → YGL200C_misfolding | cytoplasm | - | - | -
YGL200C_degradation_misfolding_c | YGL200C_misfolding → YGL200C_subunit | cytoplasm | - | - | -
r_YGL200C_subunit_degradation | 237 H2O + 237 ATP + YGL200C_subunit → 237 H+ + 237 phosphate + 12 L-glutamate + L-methionine + 5 L-alanine + 7 L-glutamine + 237 ADP + 12 L-aspartate + 10 L-glycine + 13 L-arginine + 10 L-asparagine + 15 L-serine + 2 L-cysteine + 6 L-histidine + 11 L-isoleucine + 5 L-proline + 14 L-threonine + 2 L-tryptophan + 8 L-tyrosine + 16 L-leucine + 8 L-lysine + 12 L-phenylalanine + 15 L-valine | cytoplasm | - | - | -
YGL200C_COPII_TransM_ERGL1B_sec_Sec12p_Sar1p_Sec23p_Sec24p_Bet1p_Bos1p_complex Pre budding complex forming for soluble proteins | H2O + GTP + YGL200C → H+ + phosphate + GDP + YGL200C_COP_coated | endoplasmic reticulum | - | - | -
YGL200C Mature | YGL200C → YGL200C_mature | Golgi | - | - | -
YGL226C A ERAD misfold sec Kar2p complex | 2 H2O + 2 ATP + YGL226C_A → 2 H+ + 2 phosphate + 2 ADP + YGL226C_A_misf | endoplasmic reticulum | - | - | -
YGL226C_A_ERAD2B | YGL226C_A_misf → YGL226C_A_misf_G1 | endoplasmic reticulum | - | - | -
YGL226C_A_ER no real function3 | YGL226C_A_misf_G1 → YGL226C_A_misf_G2 | endoplasmic reticulum | - | - | -
YGL226C_A_ER no real function4 | YGL226C_A_misf_G2 → YGL226C_A_misf_G3 | endoplasmic reticulum | - | - | -
YGL226C A GPImisfoldII | YGL226C_A_misf_G3 → YGL226C_A_misf_G4 | endoplasmic reticulum | - | - | -
YGL226C A sec Cue1p Ubc6p Ubc7p Hrd1p Hrd3p Der1p complex | YGL226C_A_misf_G4 → YGL226C_A_misf_G5 | endoplasmic reticulum | - | - | -
YGL226C_A_ERADM2_sec_Cue1p_Ubc6p_Ubc7p_Doa10p_complex | YGL226C_A_misf_G4 → YGL226C_A_misf_G5 | endoplasmic reticulum | - | - | -
YGL226C_A_cycle_accumulation | YGL226C_A_misf → YGL226C_A_misf2 | endoplasmic reticulum | - | - | -
YGL226C A cycle accumulation sec acc kar2p complex | 20 H2O + 20 ATP + YGL226C_A_misf2 → 20 H+ + 20 phosphate + 20 ADP + YGL226C_A_misfolding_acc | endoplasmic reticulum | - | - | -
YGL226C A ERAD sec Dsk2p Rad23p Uba1p complex | YGL226C_A_misf_G6 → YGL226C_A_misfolding | cytoplasm | - | - | -
YGL226C_A_degradation_misfolding_c | YGL226C_A_misfolding → YGL226C_A_subunit | cytoplasm | - | - | -
r_YGL226C_A_subunit_degradation | 84 H2O + 84 ATP + YGL226C_A_subunit → 84 H+ + 84 phosphate + L-methionine + 6 L-alanine + L-glutamine + 84 ADP + L-aspartate + 5 L-glycine + L-asparagine + 9 L-serine + L-cysteine + 5 L-isoleucine + L-proline + 5 L-threonine + 3 L-tyrosine + 9 L-leucine + 4 L-lysine + 7 L-phenylalanine + 7 L-valine | cytoplasm | - | - | -
YGL226C_A_COPII_TransM_ERGL1B_sec_Sec12p_Sar1p_Sec23p_Sec24p_Bet1p_Bos1p_complex Pre budding complex forming for soluble proteins | H2O + GTP + YGL226C_A → H+ + phosphate + GDP + YGL226C_A_COP_coated | endoplasmic reticulum | - | - | -
YGL226C_A Mature | YGL226C_A → YGL226C_A_mature | Golgi | - | - | -
YGL226C_A_mature_GLER3_final demand | YGL226C_A_mature → YGL226C_A_folding | endoplasmic reticulum | - | - | -
YGR048W ERAD misfold sec Kar2p complex | 9 H2O + 9 ATP + YGR048W → 9 H+ + 9 phosphate + 9 ADP + YGR048W_misf | endoplasmic reticulum | - | - | -
YGR048W_ERAD2B | YGR048W_misf → YGR048W_misf_G1 | endoplasmic reticulum | - | - | -
YGR048W_ER no real function3 | YGR048W_misf_G1 → YGR048W_misf_G2 | endoplasmic reticulum | - | - | -
YGR048W_ER no real function4 | YGR048W_misf_G2 → YGR048W_misf_G3 | endoplasmic reticulum | - | - | -
YGR048W_GPImisfoldII | YGR048W_misf_G3 → YGR048W_misf_G4 | endoplasmic reticulum | - | - | -
YGR048W_Survaliancecplx formation of misfoled protein_Yos9p_Hrd3p_Hrd1p_Usa1p_Der1p | YGR048W_misf_G4 → YGR048W_misf_G5 | endoplasmic reticulum | - | - | -
YGR048W_cycle_accumulation | YGR048W_misf → YGR048W_misf2 | endoplasmic reticulum | - | - | -
YGR048W cycle accumulation sec acc kar2p complex | 90 H2O + 90 ATP + YGR048W_misf2 → 90 H+ + 90 phosphate + 90 ADP + YGR048W_misfolding_acc | endoplasmic reticulum | - | - | -
YGR048W ERAD sec Dsk2p Rad23p Uba1p complex | YGR048W_misf_G6 → YGR048W_misfolding | cytoplasm | - | - | -
YGR048W_degradation_misfolding_c | YGR048W_misfolding → YGR048W_subunit | cytoplasm | - | - | -
r_YGR048W_subunit_degradation | 469 H2O + 469 ATP + YGR048W_subunit → 469 H+ + 469 phosphate + 24 L-glutamate + 12 L-methionine + 17 L-alanine + 17 L-glutamine + 469 ADP + 23 L-aspartate + 30 L-glycine + 11 L-arginine + 15 L-asparagine + 36 L-serine + 2 L-cysteine + 2 L-histidine + 22 L-isoleucine + 23 L-proline + 14 L-threonine + L-tryptophan + 7 L-tyrosine + 28 L-leucine + 34 L-lysine + 23 L-phenylalanine + 21 L-valine | cytoplasm | - | - | -
YGR048W_s_COPII_normal_ERGL1A_sec_Sec12p_Sar1p_Sec23p_Sec24p_Erv29p_Bet1p_Bos1p_complex Pre budding complex forming for soluble proteins | H2O + GTP + YGR048W → H+ + phosphate + GDP + YGR048W_COP_coated | endoplasmic reticulum | - | - | -
YGR048W Mature | YGR048W → YGR048W_mature | Golgi | - | - | -
YGR199W_degradation_misfolding_c | YGR199W_misfolding → YGR199W_subunit | cytoplasm | - | - | -
r_YGR199W_subunit_degradation | 986 H2O + 986 ATP + YGR199W_subunit → 986 H+ + 986 phosphate + 34 L-glutamate + 22 L-methionine + 32 L-alanine + 25 L-glutamine + 986 ADP + 37 L-aspartate + 46 L-glycine + 26 L-arginine + 35 L-asparagine + 57 L-serine + 13 L-cysteine + 26 L-histidine + 53 L-isoleucine + 30 L-proline + 48 L-threonine + 25 L-tryptophan + 43 L-tyrosine + 78 L-leucine + 37 L-lysine + 49 L-phenylalanine + 44 L-valine | cytoplasm | - | - | -
YGR199W M8 GLNG Golgi N linked glycosylation I sec Och1p complex | 3 GDP-alpha-D-mannose + YGR199W_M8 → 3 GDP + YGR199W_M8_GNG_G1 | Golgi | - | - | -
YGR199W M8 GLNG Golgi N linked glycosylation II sec MPOLI complex | 27 GDP-alpha-D-mannose + YGR199W_M8_GNG_G1 → 27 GDP + YGR199W_M8_GNG_G2 | Golgi | - | - | -
YGR199W M8 GLNG Golgi N linked glycosylation III sec MPoLII complex | 90 GDP-alpha-D-mannose + YGR199W_M8_GNG_G2 → 90 GDP + YGR199W_M8_GNG_G3 | Golgi | - | - | -
YGR199W M8 GLNG Golgi N linked glycosylation II sec Mnn1p Mnn2p Mnn5p complex | 3 GDP-alpha-D-mannose + YGR199W_M8_GNG_G3 → 3 GDP + YGR199W_M8_GNG_G4 | Golgi | - | - | -
YGR199W_M8_GNG_G4 Mature | YGR199W_M8_GNG_G4 → YGR199W_M8_GNG_G4_mature | Golgi | - | - | -
YGR284C ERAD misfold sec Kar2p complex | 8 H2O + 8 ATP + YGR284C → 8 H+ + 8 phosphate + 8 ADP + YGR284C_misf | endoplasmic reticulum | - | - | -
YGR284C_ERAD2B | YGR284C_misf → YGR284C_misf_G1 | endoplasmic reticulum | - | - | -
YGR284C_ER no real function3 | YGR284C_misf_G1 → YGR284C_misf_G2 | endoplasmic reticulum | - | - | -
YGR284C_ER no real function4 | YGR284C_misf_G2 → YGR284C_misf_G3 | endoplasmic reticulum | - | - | -
YGR284C_GPImisfoldII | YGR284C_misf_G3 → YGR284C_misf_G4 | endoplasmic reticulum | - | - | -
YGR284C sec Cue1p Ubc6p Ubc7p Hrd1p Hrd3p Der1p complex | YGR284C_misf_G4 → YGR284C_misf_G5 | endoplasmic reticulum | - | - | -